Aminobenzoate degradation in Adlercreutzia equolifaciens DSM 19450
Subsystem of 1384484.3 (emmamglass/ProbioticsAndWomensHealth), a genome-scale metabolic model of Adlercreutzia equolifaciens DSM 19450. It holds 3 reactions and 5 genes.
The model file names no subsystems; reactions are grouped by the subsystem or pathway that their identifiers have in BiGG, VMH, KEGG or MetaCyc, so a group may be only a fragment of its pathway.
Identifiers like lagg:B0E33_10030 are KEGG genes, often of other species, which seem to stand in for this genome's matching genes.

- Benzamide + H2O → Benzoate + NH3 in the cytosol. Acylamide aminohydrolase (EC 3.5.1.4), encoded by lagg:B0E33_10030 or aeq:AEQU_1402 or aeq:AEQU_0033.
- Benzoyl phosphate + H2O → Phosphate + H+ + Benzoate in the cytosol. Benzoyl phosphate phosphohydrolase (EC 3.6.1.7), encoded by phy:AJ81_00470.
- PNP + NADH + O2 + H+ ⇌ 4-Nitrocatechol + H2O + NAD in the cytosol. 4-nitrophenol,NADH:oxygen oxidoreductase (2-hydroxylating) (EC 1.14.13.29), encoded by ary:ATC04_18350.

Genes: lagg:B0E33_10030, aeq:AEQU_1402, aeq:AEQU_0033, phy:AJ81_00470, ary:ATC04_18350